workspaceWorkingMsiModel25Aug (franciscozorrilla/Chalmers-iGEM2018): Tyrosine, Tryptophan, and Phenylalanine Metabolism
Organism: an organism or community that the file does not name
4 reactions.
The model file names no subsystems; reactions are grouped by the subsystem or pathway that their identifiers have in BiGG, VMH, KEGG or MetaCyc, so a group may be only a fragment of its pathway.

1. fructose-bisphosphate oxidase (FBPO)
   D-Fructose 1,6-bisphosphate + NAD+ → NADH + 4-ketofructose 1,6-bisphosphate  (system)

2. 4-ketofructose 1,6-bisphosphate phosphatase (4KFBPP)
   4-ketofructose 1,6-bisphosphate → Phosphate + 4,5-diketo-6-deoxyfructose 1-phosphate  (system)

3. 6-deoxy-5-ketofructose 1-phosphate synthase (DKFPS)
   NADH + 4,5-diketo-6-deoxyfructose 1-phosphate → NAD+ + 6-deoxy-5-ketofructose 1-phosphate  (system)

4. 6-deoxy-5-ketofructose 1-phosphate reductase (DKFPR)
   NADH + 6-deoxy-5-ketofructose 1-phosphate → 6-deoxy-5-ketomannitol 1-phosphate + NAD+  (system)